525381.4 (emmamglass/PATHGENN): Drug metabolism - cytochrome P450
Organism: Streptococcus pneumoniae TCH8431/19A
4 reactions and 6 genes.
The model file names no subsystems; reactions are grouped by the subsystem or pathway that their identifiers have in BiGG, VMH, KEGG or MetaCyc, so a group may be only a fragment of its pathway.
Gene identifiers with a prefix, such as std:SPPN_10495, appear to be sequence matches in KEGG and can belong to other species.

1. 2-phenyl-1,3-propanediol monocarbamate:NAD+ oxidoreductase, EC 1.1.1.1
   2-Phenyl-1,3-propanediol monocarbamate + NAD ⇌ 3-Carbamoyl-2-phenylpropionaldehyde + NADH + H+  (cytosol)
   Genes: std:SPPN_10495 or sne:SPN23F02730 or spn:SP_1855

2. 4-hydroxy-5-phenyltetrahydro-1,3-oxazin-2-one:NAD+ oxidoreductase, EC 1.1.1.1
   4-Hydroxy-5-phenyltetrahydro-1,3-oxazin-2-one + NAD → 5-Phenyl-1,3-oxazinane-2,4-dione + NADH + H+  (cytosol)
   Genes: std:SPPN_10495 or sne:SPN23F02730 or spn:SP_1855

3. alcophosphamide:NAD+ oxidoreductase, EC 1.1.1.1
   Aldophosphamide + NADH + H+ ⇌ Alcophosphamide + NAD  (cytosol)
   Genes: std:SPPN_10495 or sne:SPN23F02730 or spn:SP_1855

4. 4-Glutathionyl Cyclophosphamide Hydrolase, EC 2.5.1.18
   GSH + Aldophosphamide ⇌ 4-Glutathionyl cyclophosphamide + H2O  (cytosol)
   Genes: sjp:SJA_C1-19860 or abs:AZOBR_p1130155 or sas:SAS0873

Genes: std:SPPN_10495, sne:SPN23F02730, spn:SP_1855, sjp:SJA_C1-19860, abs:AZOBR_p1130155, sas:SAS0873